A KEGG organism pathway
Organism: Shewanella baltica OS223 (Prokaryotes > Bacteria > other Gammaproteobacteria > Shewanella)
Genes are placed on KEGG's reference pathway by orthology. The organism may not use every step.

[Reaction sequence 1]
Step 1: D-Fructose 6-phosphate => D-Glucosamine 6-phosphate. L-Glutamine + D-Fructose 6-phosphate <=> L-Glutamate + D-Glucosamine 6-phosphate (R00768, EC 2.6.1.16). Catalysed by glutamine---fructose-6-phosphate transaminase (isomerizing): Sbal223_4305, Sbal223_3210.
Step 2: D-Glucosamine 6-phosphate <=> alpha-D-Glucosamine 1-phosphate. alpha-D-Glucosamine 1-phosphate <=> D-Glucosamine 6-phosphate (R02060, EC 5.4.2.10). Catalysed by phosphoglucosamine mutase: Sbal223_1487, Sbal223_1123.
Step 3: alpha-D-Glucosamine 1-phosphate => N-Acetyl-alpha-D-glucosamine 1-phosphate. Acetyl-CoA + alpha-D-Glucosamine 1-phosphate <=> CoA + N-Acetyl-alpha-D-glucosamine 1-phosphate (R05332, EC 2.3.1.157). Catalysed by bifunctional UDP-N-acetylglucosamine pyrophosphorylase / glucosamine-1-phosphate N-acetyltransferase: Sbal223_4308.
Step 4: N-Acetyl-alpha-D-glucosamine 1-phosphate => UDP-N-acetyl-alpha-D-glucosamine. UTP + N-Acetyl-alpha-D-glucosamine 1-phosphate <=> Diphosphate + UDP-N-acetyl-alpha-D-glucosamine (R00416, EC 2.7.7.23). Catalysed by bifunctional UDP-N-acetylglucosamine pyrophosphorylase / glucosamine-1-phosphate N-acetyltransferase: Sbal223_4308.
Step 5: UDP-N-acetyl-alpha-D-glucosamine => UDP-N-acetyl-3-(1-carboxyvinyl)-D-glucosamine. Phosphoenolpyruvate + UDP-N-acetyl-alpha-D-glucosamine <=> UDP-N-acetyl-3-(1-carboxyvinyl)-D-glucosamine + Orthophosphate (R00660, EC 2.5.1.7). Catalysed by UDP-N-acetylglucosamine 1-carboxyvinyltransferase: Sbal223_0719.
Step 6: UDP-N-acetyl-3-(1-carboxyvinyl)-D-glucosamine => UDP-N-acetylmuramate. UDP-N-acetylmuramate + NAD+ <=> UDP-N-acetyl-3-(1-carboxyvinyl)-D-glucosamine + NADH + H+ (R03191, EC 1.3.1.98). Catalysed by UDP-N-acetylmuramate dehydrogenase: Sbal223_4073. Alternatively: UDP-N-acetylmuramate + NADP+ <=> UDP-N-acetyl-3-(1-carboxyvinyl)-D-glucosamine + NADPH + H+ (R03192, EC 1.3.1.98). Catalysed by UDP-N-acetylmuramate dehydrogenase: Sbal223_4073.

[Reaction sequence 2]
Step 1: 1,6-Anhydro-N-acetyl-beta-muramate => N-Acetylmuramic acid 6-phosphate. ATP + 1,6-Anhydro-N-acetyl-beta-muramate + H2O <=> ADP + N-Acetylmuramic acid 6-phosphate (R12755, EC 2.7.1.170). Catalysed by anhydro-N-acetylmuramic acid kinase: Sbal223_3145.
Step 2: N-Acetylmuramic acid 6-phosphate => N-Acetylmuramate. N-Acetylmuramic acid 6-phosphate + H2O <=> N-Acetylmuramate + Orthophosphate (R11785, EC 3.1.3.105). Catalysed by N-acetyl-D-muramate 6-phosphate phosphatase: Sbal223_2056.
Step 3: N-Acetylmuramate => N-Acetylmuramic acid alpha-1-phosphate. N-Acetylmuramate + ATP <=> N-Acetylmuramic acid alpha-1-phosphate + ADP (R11024, EC 2.7.1.221). Catalysed by N-acetylmuramate 1-kinase: Sbal223_3308.
Step 4: N-Acetylmuramic acid alpha-1-phosphate => UDP-N-acetylmuramate. N-Acetylmuramic acid alpha-1-phosphate + UTP <=> UDP-N-acetylmuramate + Diphosphate (R11025, EC 2.7.7.99). Catalysed by N-acetyl-alpha-D-muramate 1-phosphate uridylyltransferase: Sbal223_3307.

[Reaction sequence 3]
Step 1: alpha-D-Glucose => alpha-D-Glucose 6-phosphate. ATP + alpha-D-Glucose <=> ADP + alpha-D-Glucose 6-phosphate (R01786, EC 2.7.1.2). Catalysed by glucokinase: Sbal223_2948.
Step 2: alpha-D-Glucose 6-phosphate <=> D-Glucose 1-phosphate. D-Glucose 1-phosphate <=> alpha-D-Glucose 6-phosphate (R00959, EC 5.4.2.2). Catalysed by phosphoglucomutase: Sbal223_2238.
Step 3: D-Glucose 1-phosphate <=> UDP-glucose. UTP + D-Glucose 1-phosphate <=> Diphosphate + UDP-glucose (R00289, EC 2.7.7.9). Catalysed by UTP--glucose-1-phosphate uridylyltransferase: Sbal223_2869.

[Reaction sequence 4]
Step 1: alpha-D-Galactose => alpha-D-Galactose 1-phosphate. ATP + alpha-D-Galactose <=> ADP + alpha-D-Galactose 1-phosphate (R01092, EC 2.7.1.6). Catalysed by galactokinase: Sbal223_0657, Sbal223_1073.
Step 2: alpha-D-Galactose 1-phosphate <=> UDP-alpha-D-galactose. UDP-glucose + alpha-D-Galactose 1-phosphate <=> D-Glucose 1-phosphate + UDP-alpha-D-galactose (R00955, EC 2.7.7.12). Catalysed by UDPglucose--hexose-1-phosphate uridylyltransferase: Sbal223_1072.

[Reaction sequence 5]
Step 1: UDP-glucose => UDP-glucuronate. UDP-glucose + H2O + 2 NAD+ <=> UDP-glucuronate + 2 NADH + 2 H+ (R00286, EC 1.1.1.22). Catalysed by UDPglucose 6-dehydrogenase: Sbal223_4273, Sbal223_0599.
Step 2: UDP-glucuronate <=> UDP-D-galacturonate (R01385, EC 5.1.3.6). Catalysed by UDP-glucuronate 4-epimerase: Sbal223_4274.

[Further reactions]
  D-Mannose 6-phosphate <=> D-Mannose 1-phosphate (R01818, EC 5.4.2.8). Catalysed by phosphomannomutase: Sbal223_2789.
  UDP-glucose <=> UDP-alpha-D-galactose (R00291, EC 5.1.3.2). Catalysed by UDP-glucose 4-epimerase: Sbal223_1075, Sbal223_2870.
  Chitin => N-Acetyl-D-glucosamine. Chitin + H2O <=> N-Acetyl-D-glucosamine + Chitin (R01206, EC 3.2.1.14). Catalysed by chitinase: Sbal223_1284.
  N-Acetyl-D-glucosamine 6-phosphate => D-Glucosamine 6-phosphate. N-Acetyl-D-glucosamine 6-phosphate + H2O <=> D-Glucosamine 6-phosphate + Acetate (R02059, EC 3.5.1.25). Catalysed by N-acetylglucosamine-6-phosphate deacetylase: Sbal223_3209.
  N-Acetyl-D-glucosamine => N-Acetyl-D-glucosamine 6-phosphate. Protein N(pi)-phospho-L-histidine + N-Acetyl-D-glucosamine <=> Protein histidine + N-Acetyl-D-glucosamine 6-phosphate (R05199, EC 2.7.1.193). Catalysed by sugar PTS system EIIA component: Sbal223_1996.
  N-Acetyl-D-glucosamine => N-Acetyl-alpha-D-glucosamine 1-phosphate. N-Acetyl-D-glucosamine + ATP <=> N-Acetyl-alpha-D-glucosamine 1-phosphate + ADP (R08968, EC 2.7.1.162, 2.7.1.-). Catalysed by N-acetylmuramate 1-kinase: Sbal223_3308.
  D-Glucosamine => D-Glucosamine 6-phosphate. ATP + D-Glucosamine <=> ADP + D-Glucosamine 6-phosphate (R01961, EC 2.7.1.8). Catalysed by glucosamine kinase: Sbal223_3211.
  Chitin => Chitobiose. Chitin + H2O <=> Chitobiose + Chitin (R02334, EC 3.2.1.14). Catalysed by chitinase: Sbal223_1284.
  Chitobiose => N-Acetyl-D-glucosamine. Chitobiose + H2O <=> 2 N-Acetyl-D-glucosamine (R00022, EC 3.2.1.52). Catalysed by beta-N-acetylhexosaminidase: Sbal223_1943; hexosaminidase: Sbal223_3212, Sbal223_2949.
  N-Acetylmuramate => N-Acetylmuramic acid 6-phosphate. N-Acetylmuramate + Protein N(pi)-phospho-L-histidine <=> N-Acetylmuramic acid 6-phosphate + Protein histidine (R08559, EC 2.7.1.192). Catalysed by sugar PTS system EIIA component: Sbal223_1996.
  alpha-D-Glucose 6-phosphate <=> beta-D-Fructose 6-phosphate (R02740, EC 5.3.1.9). Catalysed by glucose-6-phosphate isomerase: Sbal223_3246.
  alpha-D-Glucose 6-phosphate <=> D-Fructose 6-phosphate (R13199, EC 5.3.1.9). Catalysed by glucose-6-phosphate isomerase: Sbal223_3246.
  D-Glucose 1-phosphate <=> ADP-glucose. ATP + D-Glucose 1-phosphate <=> Diphosphate + ADP-glucose (R00948, EC 2.7.7.27). Catalysed by glucose-1-phosphate adenylyltransferase: Sbal223_3024.
  D-Fructose => D-Fructose 6-phosphate. ATP + D-Fructose <=> ADP + D-Fructose 6-phosphate (R00760, EC 2.7.1.4). Catalysed by fructokinase: Sbal223_0068, Sbal223_3171, Sbal223_2877.
  D-Glucose => alpha-D-Glucose 6-phosphate. Protein N(pi)-phospho-L-histidine + D-Glucose <=> Protein histidine + alpha-D-Glucose 6-phosphate (R02738, EC 2.7.1.199). Catalysed by sugar PTS system EIIA component: Sbal223_1996; glucose PTS system EIICB or EIICBA component: Sbal223_2908.

[Other genes on the map]
  Sbal223_1396: polysaccharide biosynthesis protein CapD [K15894; EC 4.2.1.115]
  Sbal223_1480: polysaccharide biosynthesis protein CapD [K15894; EC 4.2.1.115]

Name of this pathway: Amino sugar and nucleotide sugar metabolism - Shewanella baltica OS223
KEGG pathway sbp00520
Class: Metabolism > Glycan biosynthesis and metabolism

[Modules complete in this genome]
  UDP-Glc biosynthesis, Glc => UDP-Glc (M00549)
  UDP-Gal biosynthesis, Gal => UDP-Gal (M00554)
  UDP-GlcNAc biosynthesis, prokaryotes, Fru-6P => UDP-GlcNAc (M00909)
  UDP-MurNAc biosynthesis, Fru-6P => UDP-MurNAc (M00995)
  UDP-GlcA/GalA biosynthesis, UDP-Glc => UDP-GlcA => UDP-GalA (M00999)
  UDP-MurNAc biosynthesis, anhMurNAc => UDP-MurNAc (M00996)
